One subsystem of AGORA2 Campylobacter subantarcticus LMG 24374, a genome-scale metabolic model of Campylobacter subantarcticus LMG 24374, version 2.01: 5 reactions and 2 genes.

reaction | equation | compartment | EC | gene rule | PMID
5-Nucleotidase (dUMP) | dUMP + Water => Deoxyuridine + hydrogenphosphate | cytosol | 3.1.3.5, 3.1.3.89 | CSUB8521_RS07850 or CSUB8521_RS07850 or CSUB8521_RS00900 | -
5-Nucleotidase (UMP) | Water + UMP => hydrogenphosphate + Uridine | cytosol | 3.1.3.5 | CSUB8521_RS07850 or CSUB8521_RS00900 | -
5-Nucleotidase (dCMP) | dCMP + Water => Deoxycytidine + hydrogenphosphate | cytosol | 3.1.3.5, 3.1.3.89 | CSUB8521_RS07850 or CSUB8521_RS00900 | -
5-Nucleotidase (CMP) | CMP + Water => Cytidine + hydrogenphosphate | cytosol | 3.1.3.5, 3.1.3.91 | CSUB8521_RS07850 or CSUB8521_RS00900 | -
5-Nucleotidase (dTMP) | dTMP + Water => hydrogenphosphate + Thymidine | cytosol | 3.1.3.35, 3.1.3.5, 3.1.3.89 | CSUB8521_RS07850 or CSUB8521_RS00900 | -

Subsystem: Pyrimidine catabolism